One subsystem of 1288121.0 (lanl/friendlyNets), a genome-scale metabolic model of Alistipes senegalensis: 14 reactions and 13 genes.
The model file names no subsystems; reactions are grouped by the subsystem or pathway that their identifiers have in BiGG, VMH, KEGG or MetaCyc, so a group may be only a fragment of its pathway.

- Acetyl-CoA + L-Serine => CoA + O-Acetyl-L-serine in the cytosol. acetyl-CoA:L-serine O-acetyltransferase (EC 2.3.1.30), encoded by UEA87249.1 or UEA88333.1.
- H2S + O-Acetyl-L-serine => Acetate + L-Cysteine in the cytosol. O3-acetyl-L-serine:hydrogen-sulfide 2-amino-2-carboxyethyltransferase (EC 2.5.1.47, 2.5.1.65), encoded by UEA88334.1.
- S-sulfocysteine + Acetate + H+ => H2S2O3 + O-Acetyl-L-serine in the cytosol. O3-Acetyl-L-serine acetate-lyase (adding hydrogen sulfide) (EC 2.5.1.47, 2.5.1.48), no gene assigned.
- O-Acetyl-L-homoserine + H2S2O3 + trdrd => Acetate + H+ + Sulfite + Homocysteine + trdox in the cytosol. O-acetyl-L-homoserine acetate-lyase (L-homocysteine forming), encoded by UEA87208.1 or UEA88338.1.
- Homocysteine + 5-Methyltetrahydrofolate <=> L-Methionine + Tetrahydrofolate in the cytosol. 5-Methyltetrahydrofolate:L-homocysteine S-methyltransferase (EC 2.1.1.13), encoded by UEA88299.1.
- L-Methionine + H2O + ATP => S-Adenosyl-L-methionine + Phosphate + PPi + H+ in the cytosol. ATP:L-methionine S-adenosyltransferase (EC 2.5.1.6), encoded by UEA88293.1.
- H2O + S-Adenosyl-homocysteine <=> Homocysteine + Adenosine in the cytosol. S-Adenosyl-L-homocysteine hydrolase (EC 3.3.1.1), encoded by UEA86752.1.
- Homocysteine + O-Acetyl-L-serine => Acetate + H+ + (2R)-2-azaniumyl-4-{[(2R)-2-azaniumyl-2-carboxylatoethyl]sulfanyl}butanoate in the cytosol. O3-acetyl-L-serine:L-homocysteine S-(2-amino-2-carboxyethyl)transferase (EC 2.5.1.134), no gene assigned.
- L-Cysteine + O-Succinyl-L-homoserine <=> (2R)-2-azaniumyl-4-{[(2R)-2-azaniumyl-2-carboxylatoethyl]sulfanyl}butanoate + Succinate + H+ in the cytosol. O-Succinyl-L-homoserine succinate-lyase (adding cysteine) (EC 2.5.1.48, 4.2.99.9), encoded by UEA87208.1 or UEA88338.1.
- 2-Oxoglutarate + L-Cysteine <=> Mercaptopyruvate + L-Glutamate in the cytosol. L-Cysteine:2-oxoglutarate aminotransferase (EC 2.6.1.1, 2.6.1.3), encoded by UEA86464.1 or UEA87431.1 or UEA87745.1 or UEA88343.1.
- O-Succinyl-L-homoserine + H2S => Succinate + Homocysteine in the cytosol. O4-succinyl-L-homoserine:hydrogen sulfide S-(3-amino-3-carboxypropyl)transferase (EC 2.5.1.-, 2.5.1.48), encoded by UEA87208.1 or UEA88338.1.
- Acetyl-CoA + L-Homoserine => CoA + O-Acetyl-L-homoserine in the cytosol. Acetyl-CoA:L-homoserine O-acetyltransferase (EC 2.3.1.31), encoded by UEA87207.1.
- H2S + O-Acetyl-L-homoserine => Acetate + Homocysteine in the cytosol. O-acetyl-L-homoserine:hydrogen sulfide S-(3-amino-3-carboxypropyl)transferase (EC 2.5.1.49, 4.2.99.10), encoded by UEA87208.1 or UEA88338.1.
- L-Cystine + Sulfate => L-Cysteine + S-sulfocysteine in the cytosol. Coenzyme A:oxidized-glutathione oxidoreductase (EC 1.8.4.3), no gene assigned.

Genes: UEA87249.1, UEA88333.1, UEA88334.1, UEA87208.1, UEA88338.1, UEA88293.1, UEA86464.1, UEA87431.1, UEA87745.1, UEA88343.1, UEA87207.1, UEA88299.1, UEA86752.1

Subsystem: Cysteine and methionine metabolism